Cardiolipin Biosynthesis CL(14:1(9Z)/15:1(9Z)/18:0/23:1(9Z)) (SMP0010109, PW010967)

Organism: Saccharomyces cerevisiae
Category: Metabolite Pathway / Metabolic

Description
The biosynthesis of cardiolipin (CL) begins in the endoplasmic reticulum. Glycerone phosphate interacts with an NADPH resulting in the release of NADP and glycerol 3-phosphate. Glycerol 3-phosphate reacts with glycerol-3-phosphate O-acyltransferase resulting in the release of 1-acyl-sn-glycerol 3-phosphate (lysophosphatidic acid or LysoPA). The resulting compound reacts with an acyl-CoA via lysophosphatidate acyltransferase, resulting in the release of a phosphatidic acid (PA or 1,2-diacyl-sn-glycerol 3-phosphate). Phosphatidic acid is transported to the mitochondrial outer membrane. Once in, it gets transported into the mitochondrial inner membrane. The phosphatidic acid reacts with cytidine triphosphate through a phosphatidate cytidyltransferase resulting in the release of a CDP-diacylglycerol (CDP-DG). The resulting compound reacts with a glycerol 3-phosphate through a CDP-diacylglycerol-glycerol-3-phosphate 3-phosphatidyltransferase resulting in the release of cytidine monophosphate and phosphatidylglycerophosphate (PGP). PGP reacts with phosphatidylglycerophosphatase GEP4 resulting in the release of phosphatidylglycerol (PG). PG reacts with a CDP-DG through a cardiolipin synthase resulting in the release of CL and cytidine monophosphate. Cardiolipin remodelling begins with the removal of an acyl chain to form 1-monolysocardiolipin (1-MLCL) via the lipase Cld1p. This is followed by the enzyme Taz1p transferring an acyl chain from a phospholipid (e.g. phosphatidylcholine) to reform cardiolipin.

Proteins
Glycerol-3-phosphate O-acyltransferase 2 (GPT2, P36148); Glycerol-3-phosphate O-acyltransferase 1 (SCT1, P32784); acyl-CoA:lyso-phospholipid acyltransferase (ALE1, Q08548); Probable 1-acyl-sn-glycerol-3-phosphate acyltransferase (SLC1, P33333); Lipase 4 (TGL4, P36165); Lysophosphatidic acid:oleoyl-CoA acyltransferase 1 (LOA1, Q06508); Lipase 5 (TGL5, Q12043); CDP-diacylglycerol--glycerol-3-phosphate 3-phosphatidyltransferase (PGS1, P25578); Phosphatidate cytidylyltransferase, mitochondrial (TAM41, P53230); Phosphatidylglycerophosphatase GEP4, mitochondrial (GEP4, P38812); Protein UPS1, mitochondrial (UPS1, Q05776); Mitochondrial distribution and morphology protein 34 (MDM34, P53083); Phosphatidate cytidylyltransferase (CDS1, P38221); Mitochondrial distribution and morphology protein 35 (MDM35, O60200); Maintenance of mitochondrial morphology protein 1 (MMM1, P41800); Mitochondrial distribution and morphology protein 10 (MDM10, P18409); Mitochondrial distribution and morphology protein 12 (MDM12, Q92328); Cardiolipin synthase (CMP-forming) (CRD1, Q07560); lipase Cldp1 (CENPK1137D_3078, N1P9W4); transacylase Taz1p (CENPK1137D_1833, N1NWI7)

Metabolites
(2E)-Hexadecenoyl-CoA; 1-MLCL(0:0/16:0/16:0/16:0); 1-palmitoylglycerol 3-phosphate; 2-MLCL(16:0/16:0/16:0/0:0); CDP-DG(14:1(9Z)/15:1(9Z)); CDP-DG(18:0/23:1(9Z)); CL(14:1(9Z)/15:1(9Z)/18:0/23:1(9Z)); Coenzyme A; Cytidine monophosphate; Cytidine triphosphate; Glycerol 3-phosphate; Glycerone phosphate; Hydrogen Ion; NADP; NADPH; PA(14:1(9Z)/15:1(9Z)); PG(16:0/16:0); PGP(16:0/16:0); Palmityl-CoA; Phosphate; Pyrophosphate; Water

Reactions
1. Hydrogen Ion + Glycerone phosphate + NADPH => NADP + Glycerol 3-phosphate
2. (2E)-Hexadecenoyl-CoA + Glycerol 3-phosphate => Coenzyme A + 1-palmitoylglycerol 3-phosphate; catalysed by Glycerol-3-phosphate O-acyltransferase (GPT2, SCT1)
3. Palmityl-CoA + 1-palmitoylglycerol 3-phosphate => Coenzyme A + PA(14:1(9Z)/15:1(9Z)); catalysed by oleoyl-CoA: lysophosphatidate acyltransferase (LOA1, ALE1, TGL4, SLC1, TGL5)
4. Transport: PA(14:1(9Z)/15:1(9Z)) [Mitochondrial Outer Membrane] => PA(14:1(9Z)/15:1(9Z)) [Inner Membrane]; transporter: Ups1/Mdm35p heterodimer (UPS1, MDM35)
5. Transport: PA(14:1(9Z)/15:1(9Z)) [Endoplasmic Reticulum] => PA(14:1(9Z)/15:1(9Z)) [Mitochondrial Outer Membrane]; transporter: ERMES COMPLEX (MMM1, MDM12, MDM10, MDM34)
6. Cytidine triphosphate + PA(14:1(9Z)/15:1(9Z)) + Hydrogen Ion => Pyrophosphate + CDP-DG(14:1(9Z)/15:1(9Z)); catalysed by Phosphatidate cytidylyltransferase (CDS1, TAM41); EC 2.7.7.41
7. Glycerol 3-phosphate + CDP-DG(14:1(9Z)/15:1(9Z)) => Cytidine monophosphate + PGP(16:0/16:0) + Hydrogen Ion; catalysed by CDP-diacylglycerol--glycerol-3-phosphate 3-phosphatidyltransferase (PGS1); EC 2.7.8.5
8. Water + PGP(16:0/16:0) => PG(16:0/16:0) + Phosphate; catalysed by Phosphatidylglycerophosphatase GEP4, mitochondrial (GEP4); EC 3.1.3.27
9. PG(16:0/16:0) + CDP-DG(18:0/23:1(9Z)) => Cytidine monophosphate + Hydrogen Ion + CL(14:1(9Z)/15:1(9Z)/18:0/23:1(9Z)); catalysed by Cardiolipin synthase (CMP-forming) (CRD1); EC 2.7.8.41
10. CL(14:1(9Z)/15:1(9Z)/18:0/23:1(9Z)) => CL(14:1(9Z)/15:1(9Z)/18:0/23:1(9Z)) (the change is not specified)
11. CL(14:1(9Z)/15:1(9Z)/18:0/23:1(9Z)) => 1-MLCL(0:0/16:0/16:0/16:0); catalysed by lipase Cldp1 (CENPK1137D_3078)
12. 1-MLCL(0:0/16:0/16:0/16:0) => 2-MLCL(16:0/16:0/16:0/0:0)
13. 2-MLCL(16:0/16:0/16:0/0:0) => 2-MLCL(16:0/16:0/16:0/0:0) (the change is not specified)
14. 2-MLCL(16:0/16:0/16:0/0:0) => CL(14:1(9Z)/15:1(9Z)/18:0/23:1(9Z)); catalysed by transacylase Taz1p (CENPK1137D_1833)

References
PMID 8196651, PMID 7961476, PMID 15210723, PMID 7476212, PMID 8789261, PMID 9169874, PMID 11544256, PMID 8196765, PMID 24374639, PMID 7608137, PMID 1332308, PMID 8972579, PMID 8203164